One subsystem of Saccharomyces cerevisiae-O-971.67342882049 (SandraCastilloPriego/CarveFungi), a genome-scale metabolic model of Saccharomyces cerevisiae: 17 reactions and 9 genes.
The model file names no subsystems; reactions are grouped by the subsystem or pathway that their identifiers have in BiGG, VMH, KEGG or MetaCyc, so a group may be only a fragment of its pathway.

- (6R)-5,10-methylenetetrahydrofolate(2-) + NADP(3-) → (6R)-5,10-methenyltetrahydrofolate + NADPH(4-) in the mitochondrion. 5.10-methylenetetrahydrofolate:NADP+ oxidoreductase (1.5.1.5), encoded by NP_009640.1.
- H2O + (6R)-5,10-methenyltetrahydrofolate → (6S)-5-formyltetrahydrofolate + H+ in the mitochondrion. S-Aminomethyldihydrolipoylprotein:(6S)-tetrahydrofolate aminomethyltransferase (ammonia-forming) (2.1.2.10), encoded by NP_010302.1.
- (6S)-5-formyltetrahydrofolate + ATP(4-) → ADP(3-) + (6R)-5,10-methenyltetrahydrofolate + phosphate in the mitochondrion. 5-Formyltetrahydrofolate cyclo-ligase (ADP-forming) (6.3.3.2), no gene assigned.
- 10-formyltetrahydrofolate(2-) + H+ ⇌ H2O + (6R)-5,10-methenyltetrahydrofolate in the mitochondrion. 5.10-Methenyltetrahydrofolate 5-hydrolase (decyclizing) (3.5.4.9), encoded by NP_009640.1.
- ATP(4-) + formate + (6S)-5,6,7,8-tetrahydrofolate → 10-formyltetrahydrofolate(2-) + ADP(3-) + phosphate in the mitochondrion. Formate:tetrahydrofolate ligase (ADP-forming) (6.3.4.3), encoded by NP_009640.1.
- (6R)-5,10-methylenetetrahydrofolate(2-) + NAD(1-) → (6R)-5,10-methenyltetrahydrofolate + NADH(2-) in the cytosol. 5.10-methylenetetrahydrofolate:NAD+ oxidoreductase (1.5.1.15), encoded by NP_013006.3.
- H2O + (6R)-5,10-methenyltetrahydrofolate → (6S)-5-formyltetrahydrofolate + H+ in the cytosol. S-Aminomethyldihydrolipoylprotein:(6S)-tetrahydrofolate aminomethyltransferase (ammonia-forming) (2.1.2.10), encoded by NP_010302.1.
- (6S)-5-formyltetrahydrofolate + ATP(4-) → ADP(3-) + (6R)-5,10-methenyltetrahydrofolate + phosphate in the cytosol. 5-Formyltetrahydrofolate cyclo-ligase (ADP-forming) (6.3.3.2), encoded by NP_011110.1.
- N(1)-(5-phospho-D-ribosyl)glycinamide(1-) + H2O + (6R)-5,10-methenyltetrahydrofolate → N(2)-formyl-N(1)-(5-phospho-D-ribosyl)glycinamide(2-) + 2 H+ + (6S)-5,6,7,8-tetrahydrofolate in the cytosol. (2.1.2.2), encoded by NP_010696.3.
- ATP(4-) + formate + (6S)-5,6,7,8-tetrahydrofolate → 10-formyltetrahydrofolate(2-) + ADP(3-) + phosphate in the cytosol. Formate:tetrahydrofolate ligase (ADP-forming) (6.3.4.3), encoded by NP_011720.3.
- 10-formyltetrahydrofolate(2-) + H+ ⇌ H2O + (6R)-5,10-methenyltetrahydrofolate in the cytosol. 5.10-Methenyltetrahydrofolate 5-hydrolase (decyclizing) (3.5.4.9), encoded by NP_011720.3.
- folate(2-) + H+ + NADH(2-) → dihydrofolate(2-) + NAD(1-) in the cytosol. dihydrofolate:NAD+ oxidoreductase (1.5.1.3), encoded by NP_014923.1 or NP_011915.1 or NP_014879.1.
- dihydrofolate(2-) + H+ + NADPH(4-) → NADP(3-) + (6S)-5,6,7,8-tetrahydrofolate in the cytosol. 5.6.7.8-tetrahydrofolate:NADP+ oxidoreductase (1.5.1.3), encoded by NP_014923.1 or NP_011915.1 or NP_014879.1.
- (6R)-5,10-methylenetetrahydrofolate(2-) + NADP(3-) → (6R)-5,10-methenyltetrahydrofolate + NADPH(4-) in the cytosol. 5.10-methylenetetrahydrofolate:NADP+ oxidoreductase (1.5.1.5), encoded by NP_011720.3.
- folate(2-) + H+ + NADPH(4-) → dihydrofolate(2-) + NADP(3-) in the cytosol. dihydrofolate:NADP+ oxidoreductase (1.5.1.3), encoded by NP_014923.1 or NP_011915.1 or NP_014879.1.
- dihydrofolate(2-) + H+ + NADH(2-) → NAD(1-) + (6S)-5,6,7,8-tetrahydrofolate in the cytosol. 5.6.7.8-tetrahydrofolate:NAD+ oxidoreductase (1.5.1.3), encoded by NP_014923.1 or NP_011915.1 or NP_014879.1.
- folate(2-) + 2 H+ + 2 NADPH(4-) → 2 NADP(3-) + (6S)-5,6,7,8-tetrahydrofolate in the cytosol. 5.6.7.8-tetrahydrofolate:NADP+ oxidoreductase (1.5.1.3), encoded by NP_014923.1 or NP_011915.1 or NP_014879.1.

Genes: NP_013006.3, NP_014923.1, NP_011915.1, NP_014879.1, NP_011720.3, NP_009640.1, NP_010302.1, NP_010696.3, NP_011110.1

Subsystem: One carbon pool by folate